One subsystem of 214675.23.man (O2U/Lepto-Gluc-Metab), a genome-scale metabolic model of an organism or community that the file does not name: 11 reactions and 11 genes.
The model file names no subsystems; reactions are grouped by the subsystem or pathway that their identifiers have in BiGG, VMH, KEGG or MetaCyc, so a group may be only a fragment of its pathway.
The model names genes by KEGG entries, such as cthe:Chro_2389. These are probably homologs, not this organism's own genes.

- L-Adrenaline + H2O + O2 => 3,4-Dihydroxymandelaldehyde + H2O2 + Methanamine in the cytosol. Adrenaline Oxidase (EC 1.4.3.4), encoded by cthe:Chro_2389 or grs:C7S20_17155.
- NADH + H+ + 3,4-Dihydroxymandelaldehyde <=> 3,4-Dihydroxyphenylethyleneglycol + NAD in the cytosol. 3,4-Dihydroxyphenylglycolaldehyde Reductase (EC 1.1.1.1), encoded by lil:LA_3354 or tpe:Tpen_1516 or lic:LIC_11357 or bxe:Bxe_C1266 or ecas:ECBG_00902 or lil:LA_0325.
- L-Normetanephrine + H2O + O2 => 3-Methoxy-4-hydroxyphenylglycolaldehyde + NH3 + H2O2 in the cytosol. Normetanephrine Oxidase (EC 1.4.3.4), encoded by cthe:Chro_2389 or grs:C7S20_17155.
- Dopamine + H2O + O2 => Protocatechuatealdehyde + NH3 + H2O2 in the cytosol. 4-(2-Aminoethyl)-1,2-benzenediol:oxygen (EC 1.4.3.21, 1.4.3.4, 1.4.3.6), encoded by cthe:Chro_2389 or grs:C7S20_17155.
- Tyramine + H2O + O2 => 4-Hydroxyphenylacetaldehyde + NH3 + H2O2 in the cytosol. Tyramine:oxygen oxidoreductase(deaminating)(flavin-containing) (EC 1.4.3.21, 1.4.3.4, 1.4.3.6), encoded by cthe:Chro_2389 or grs:C7S20_17155.
- L-Metanephrine + H2O + O2 => H2O2 + Methanamine + 3-Methoxy-4-hydroxyphenylglycolaldehyde in the cytosol. Metanephrine Oxidase (EC 1.4.3.4), encoded by cthe:Chro_2389 or grs:C7S20_17155.
- 3-Methoxytyramine + H2O + O2 => 3-Methoxy-4-hydroxyphenylacetaldehyde + NH3 + H2O2 in the cytosol. 3-Methoxytyramine:Oxygen Oxidoreductase (Deaminating) (Copper-Containing) (EC 1.4.3.4), encoded by cthe:Chro_2389 or grs:C7S20_17155.
- Arterenol + H2O + O2 => NH3 + H2O2 + 3,4-Dihydroxymandelaldehyde in the cytosol. Noradrenaline Oxidase (EC 1.4.3.4), encoded by cthe:Chro_2389 or grs:C7S20_17155.
- 3-Fumarylpyruvate + H2O => Pyruvate + H+ + Fumarate in the cytosol. 3-Fumarylpyruvate Fumarylhydrolase (EC 3.7.1.-, 3.7.1.20, 3.7.1.5), encoded by bha:BH2000.
- 4-Oxobutanoate + Pyruvate <=> 2,4-Dihydroxyhept-2-enedioate in the cytosol. rxn01203 (EC 4.1.2.-), encoded by mvz:myaer102_12110.
- L-Dopa + O2 => 4-(L-Alanin-3-yl)-2-hydroxy-cis,cis-muconate 6-semialdehyde + H+ in the cytosol. 3,4-Dihydroxy-L-Phenylalanine:Oxygen 4,5-Oxidoreductase (Recyclizing) (EC 1.13.11.-, 1.13.11.29), encoded by lil:LA_3581.

Subsystem: Tyrosine metabolism